Secondary bile acid biosynthesis - Psychrobacter sp. G
KEGG pathway pso00121
Organism: Psychrobacter sp. G (Prokaryotes > Bacteria > other Gammaproteobacteria > Psychrobacter)
Projected from a reference pathway through KEGG orthologs, so not all of it need apply to this organism.
Class: Metabolism > Lipid metabolism

Genes
PSYCG_11165: 7-alpha-hydroxysteroid dehydrogenase [K00076; EC 1.1.1.159]
